# Cyanoamino acid metabolism - Staphylococcus aureus 04-02981 (MRSA)
KEGG pathway suy00460
Organism: Staphylococcus aureus 04-02981 (MRSA) (Prokaryotes > Bacteria > Bacilli > Staphylococcus)
Derived from the reference map by orthology, which does not show that the pathway is active here.
Class: Metabolism > Metabolism of other amino acids

[Reactions]
* L-Asparagine => L-Aspartate. L-Asparagine + H2O <=> L-Aspartate + Ammonia (R00485, EC 3.5.1.1). Catalysed by L-asparaginase: ansA (SA2981_1435).
* 3-Cyano-L-alanine => gamma-Glutamyl-beta-cyanoalanine. 3-Cyano-L-alanine + L-Glutamate <=> gamma-Glutamyl-beta-cyanoalanine + H2O (R03970, EC 2.3.2.2). Catalysed by gamma-glutamyltranspeptidase / glutathione hydrolase: SA2981_0210.
* 3-Aminopropiononitrile => gamma-Glutamyl-beta-aminopropiononitrile. 3-Aminopropiononitrile + L-Glutamate <=> gamma-Glutamyl-beta-aminopropiononitrile + H2O (R03971, EC 2.3.2.2). Catalysed by gamma-glutamyltranspeptidase / glutathione hydrolase: SA2981_0210.
* Glycine <=> L-Serine. 5,10-Methylenetetrahydrofolate + Glycine + H2O <=> Tetrahydrofolate + L-Serine (R00945, EC 2.1.2.1). Catalysed by glycine hydroxymethyltransferase: glyA (SA2981_2053).
